Automatically generated model for Zebrafish-Skin-dko - Zebrafish-Skin-dko (SimonLammmm/ad-pd-retinoid): One carbon pool by folate
Organism: an organism or community that the file does not name
4 reactions.
The model file names no subsystems; reactions are grouped by the subsystem or pathway that their identifiers have in BiGG, VMH, KEGG or MetaCyc, so a group may be only a fragment of its pathway.

reaction | equation | compartment | EC | gene rule | PMID
5,6,7,8-tetrahydrofolate:NAD+ oxidoreductase [cytosol] | NADH + H+ + 7,8-Dihydrofolate => NAD+ + 5,6,7,8-Tetrahydrofolate | cytoplasm | 1.5.1.3 | - | -
dihydrofolate:NAD+ oxidoreductase [cytosol] | NAD+ + 7,8-Dihydrofolate <=> NADH + H+ + Folate | cytoplasm | 1.5.1.3 | - | -
10-formyltetrahydrofolate:NADP+ oxidoreductase [mitochondria] | H2O + NADP+ + 10-Formyltetrahydrofolate => NADPH + CO2 + H+ + 5,6,7,8-Tetrahydrofolate | mitochondrial matrix | 1.5.1.6 | - | -
Formate:tetrahydrofolate ligase (ADP-forming) [mitochondria] | ATP + Formate + 5,6,7,8-Tetrahydrofolate => ADP + Phosphate + 10-Formyltetrahydrofolate | mitochondrial matrix | 6.3.4.3 | - | -